One subsystem of Automatically generated from KEGG database (eljungqvist/eciGEL), a genome-scale metabolic model of an organism or community that the file does not name: 4 reactions and 4 genes.

reaction | equation | compartment | EC | gene rule | PMID
5-methyltetrahydrofolate:NADP+ oxidoreductase | NADP+ + 5-Methyltetrahydrofolate ⇌ NADPH + H+ + 5,10-Methylenetetrahydrofolate | cytosol | 1.5.1.20 | IB49_13860 | -
S-Aminomethyldihydrolipoylprotein:(6S)-tetrahydrofolate aminomethyltransferase (ammonia-forming) | H2O + 5,10-Methenyltetrahydrofolate ⇌ H+ + Folinic acid | cytosol | 2.1.2.10 | IB49_03930 | -
5-Formyltetrahydrofolate cyclo-ligase (ADP-forming) | ATP + Folinic acid → ADP + Orthophosphate + 5,10-Methenyltetrahydrofolate | cytosol | 6.3.3.2 | IB49_04055 | -
rxn03005 | H2O + 5,10-Methenyltetrahydrofolate + 5'-Phosphoribosylglycinamide → 2 H+ + Tetrahydrofolate + 5'-Phosphoribosyl-N-formylglycinamide | cytosol | 2.1.2.2 | IB49_11745 | -

Subsystem: One carbon pool by folate